Cardiolipin Biosynthesis CL(8:0/8:0/11:0/i-15:0) (SMP0345436)

Organism: Mus musculus
Category: Metabolite Pathway / Metabolic

Description
Cardiolipin (CL) is an important component of the inner mitochondrial membrane where it constitutes about 20% of the total lipid composition. It is essential for the optimal function of numerous enzymes that are involved in mitochondrial energy metabolism (Wikipedia). Cardiolipin biosynthesis occurs mainly in the mitochondria, but there also exists an alternative synthesis route for CDP-diacylglycerol that takes place in the endoplasmic reticulum. This second route may supplement this pathway. All membrane-localized enzymes are coloured dark green in the image. First, dihydroxyacetone phosphate (or glycerone phosphate) from glycolysis is used by the cytosolic enzyme glycerol-3-phosphate dehydrogenase [NAD(+)] to synthesize sn-glycerol 3-phosphate. Second, the mitochondrial outer membrane enzyme glycerol-3-phosphate acyltransferase esterifies an acyl-group to the sn-1 position of sn-glycerol 3-phosphate to form 1-acyl-sn-glycerol 3-phosphate (lysophosphatidic acid or LPA). Third, the enzyme 1-acyl-sn-glycerol-3-phosphate acyltransferase converts LPA into phosphatidic acid (PA or 1,2-diacyl-sn-glycerol 3-phosphate) by esterifying an acyl-group to the sn-2 position of the glycerol backbone. PA is then transferred to the inner mitochondrial membrane to continue cardiolipin synthesis. Fourth, magnesium-dependent phosphatidate cytidylyltransferase catalyzes the conversion of PA into CDP-diacylglycerol. Fifth, CDP-diacylglycerol--glycerol-3-phosphate 3-phosphatidyltransferase synthesizes phosphatidylglycerophosphate (PGP). Sixth, phosphatidylglycerophosphatase and protein-tyrosine phosphatase dephosphorylates PGP to form phosphatidylglycerol (PG). Last, cardiolipin synthase catalyzes the synthesis of cardiolipin by transferring a phosphatidyl group from a second CDP-diacylglycerol to PG. It requires a divalent metal cation cofactor.

References
PMID 3027100, PMID 3755721, PMID 3015943, PMID 1721057, PMID 16682971, PMID 16141072